Transport, Outer Membrane in an organism or community that the file does not name
Subsystem of MD2 (SystemsBioinformatics/pub-data), a genome-scale metabolic model of an organism or community that the file does not name. It holds 18 reactions and 9 genes.

1. Adenosylcobalimin transport via ton system (extermal)
   Adenosylcobalamin [extracellular space] + H+ [periplasm] => Adenosylcobalamin [periplasm] + H+ [cytosol]
   Genes: BP3346 and BP3595

2. Cobinamide transport via ton system (extermal)
   Cobinamide [extracellular space] + H+ [periplasm] => Cobinamide [periplasm] + H+ [cytosol]
   Genes: BP3346 and BP3595

3. Cob(1)alamin transport via ton system (extermal)
   Cob(I)alamin [extracellular space] + H+ [periplasm] => Cob(I)alamin [periplasm] + H+ [cytosol]
   Genes: BP3346 and BP3595

4. Chloramphenicol transport via TolC system
   Chloramphenicol [periplasm] + H+ [periplasm] => Chloramphenicol [extracellular space] + H+ [cytosol]
   Genes: (BP2075 and BP0985) or BP2075

5. Coprogen transport via ton system (extracellular)
   Coprogen [extracellular space] + H+ [periplasm] => Coprogen [periplasm] + H+ [cytosol]
   Genes: BP2463 and BP3346

6. Copper transport out via proton antiport
   Cu+ [cytosol] + H+ [extracellular space] => Cu+ [extracellular space] + H+ [cytosol]
   Genes: BP3088 and BP0986

7. Doxorubicin transport via TolC system
   Doxorubicin [periplasm] + H+ [periplasm] => Doxorubicin [extracellular space] + H+ [cytosol]
   Genes: (BP2075 and BP0985) or BP2075

8. Ferric-dicitrate transport via ton system (extracellular)
   Fe(III)dicitrate [extracellular space] + H+ [periplasm] => Fe(III)dicitrate [periplasm] + H+ [cytosol]
   Genes: BP3346

9. Ferric 2,3-dihydroxybenzoylserine transport via ton system (extracellular)
   Ferric 2,3-dihydroxybenzoylserine [extracellular space] + H+ [periplasm] => Ferric 2,3-dihydroxybenzoylserine [periplasm] + H+ [cytosol]
   Genes: (BP3346 and BP0856) or BP3346

10. Fe(III)hydroxamine transport via ton system (extracellular)
   Fe(III)hydroxamate [extracellular space] + H+ [periplasm] => Fe(III)hydroxamate [periplasm] + H+ [cytosol]
   Genes: BP1138 and BP3346

11. Ferrichrome transport via ton system (extracellular)
   Ferrichrome [extracellular space] + H+ [periplasm] => Ferrichrome [periplasm] + H+ [cytosol]
   Genes: BP1138 and BP3346

12. Fe-enterobactin transport via ton system (extracellular)
   Fe-enterobactin [extracellular space] + H+ [periplasm] => Fe-enterobactin [periplasm] + H+ [cytosol]
   Genes: BP3346

13. Ferroxamine transport via ton system (extracellular)
   Generic ferrioxamine-Fe-III [extracellular space] + H+ [periplasm] => Generic ferrioxamine-Fe-III [periplasm] + H+ [cytosol]
   Genes: BP1138 and BP3346

14. Fusidic acid transport via TolC system
   Fusidic acid [periplasm] + H+ [periplasm] => Fusidic acid [extracellular space] + H+ [cytosol]
   Genes: (BP2075 and BP0985) or BP2075

15. Minocycline transport via TolC system
   H+ [periplasm] + Minocycline [periplasm] => H+ [cytosol] + Minocycline [extracellular space]
   Genes: (BP2075 and BP0985) or BP2075

16. Novobiocin transport via TolC system
   H+ [periplasm] + Novobiocin [periplasm] => H+ [cytosol] + Novobiocin [extracellular space]
   Genes: (BP2075 and BP0985) or BP2075

17. Rifampin transport via TolC system
   H+ [periplasm] + Rifampin [periplasm] => H+ [cytosol] + Rifampin [extracellular space]
   Genes: (BP2075 and BP0985) or BP2075

18. Tetracycline transport via TolC system
   H+ [periplasm] + Tetracycline [periplasm] => H+ [cytosol] + Tetracycline [extracellular space]
   Genes: (BP2075 and BP0985) or BP2075

Genes: BP3346, BP3595, BP2075, BP0985, BP2463, BP3088, BP0986, BP0856, BP1138